# Cardiolipin Biosynthesis CL(20:5(5Z,8Z,11Z,14Z,17Z)/14:0/20:4(5Z,8Z,11Z,14Z)/18:0) (SMP0229479)

Organism: Homo sapiens
Category: Metabolite Pathway / Metabolic

## Description
Cardiolipin (CL) is an important component of the inner mitochondrial membrane where it constitutes about 20% of the total lipid composition. It is essential for the optimal function of numerous enzymes that are involved in mitochondrial energy metabolism (Wikipedia). Cardiolipin biosynthesis occurs mainly in the mitochondria, but there also exists an alternative synthesis route for CDP-diacylglycerol that takes place in the endoplasmic reticulum. This second route may supplement this pathway. All membrane-localized enzymes are coloured dark green in the image. First, dihydroxyacetone phosphate (or glycerone phosphate) from glycolysis is used by the cytosolic enzyme glycerol-3-phosphate dehydrogenase [NAD(+)] to synthesize sn-glycerol 3-phosphate. Second, the mitochondrial outer membrane enzyme glycerol-3-phosphate acyltransferase esterifies an acyl-group to the sn-1 position of sn-glycerol 3-phosphate to form 1-acyl-sn-glycerol 3-phosphate (lysophosphatidic acid or LPA). Third, the enzyme 1-acyl-sn-glycerol-3-phosphate acyltransferase converts LPA into phosphatidic acid (PA or 1,2-diacyl-sn-glycerol 3-phosphate) by esterifying an acyl-group to the sn-2 position of the glycerol backbone. PA is then transferred to the inner mitochondrial membrane to continue cardiolipin synthesis. Fourth, magnesium-dependent phosphatidate cytidylyltransferase catalyzes the conversion of PA into CDP-diacylglycerol. Fifth, CDP-diacylglycerol--glycerol-3-phosphate 3-phosphatidyltransferase synthesizes phosphatidylglycerophosphate (PGP). Sixth, phosphatidylglycerophosphatase and protein-tyrosine phosphatase dephosphorylates PGP to form phosphatidylglycerol (PG). Last, cardiolipin synthase catalyzes the synthesis of cardiolipin by transferring a phosphatidyl group from a second CDP-diacylglycerol to PG. It requires a divalent metal cation cofactor.

## Proteins
Glycerol-3-phosphate dehydrogenase [NAD(+)], cytoplasmic (GPD1, P21695); 1-Acyl-sn-glycerol-3-phosphate acyltransferase epsilon (AGPAT5, Q9NUQ2); Phosphatidate cytidylyltransferase 2 (CDS2, O95674); CDP-diacylglycerol--glycerol-3-phosphate 3-phosphatidyltransferase, mitochondrial (PGS1, Q32NB8); Phosphatidylglycerophosphatase and protein-tyrosine phosphatase 1 (PTPMT1, Q8WUK0); Cardiolipin synthase (CRLS1, Q9UJA2); Glycerol-3-phosphate acyltransferase

## Genes in the diagram
GPAM

## Metabolites
CDP-DG(20:4(5Z,8Z,11Z,14Z)/18:0); Coenzyme A; Cytidine monophosphate; Cytidine triphosphate; Dihydroxyacetone phosphate; Eicosapentaenoyl-CoA; Glycerol 3-phosphate; Hydrogen Ion; LysoPA(20:5(5Z,8Z,11Z,14Z,17Z)/0:0); NAD; NADH; PA(20:5(5Z,8Z,11Z,14Z,17Z)/14:0); PG(16:0/16:0); Phosphate; Pyrophosphate; Tetradecanoyl-CoA ; Water

## Reactions among these elements
1. Dihydroxyacetone phosphate + NADH => Glycerol 3-phosphate + NAD; catalysed by Glycerol-3-phosphate dehydrogenase [NAD(+)], cytoplasmic (GPD1)
2. Eicosapentaenoyl-CoA + Glycerol 3-phosphate => Coenzyme A + LysoPA(20:5(5Z,8Z,11Z,14Z,17Z)/0:0); catalysed by Glycerol-3-phosphate acyltransferase (GPAM)

## References
PMID 16678169, PMID 21173190, PMID 22409430, PMID 16460752, PMID 24549054, PMID 7772607, PMID 14702039, PMID 17974005